679197.3 (emmamglass/ProbioticsAndWomensHealth): Biotin metabolism
Organism: Segniliparus rugosus ATCC BAA-974
7 reactions and 8 genes.
The model file names no subsystems; reactions are grouped by the subsystem or pathway that their identifiers have in BiGG, VMH, KEGG or MetaCyc, so a group may be only a fragment of its pathway.
The model names genes by KEGG entries, such as mad:HP15_3294. These are probably homologs, not this organism's own genes.

1. Pimelyl-[Acyl-Carrier Protein] Methyl Ester Hydrolase (rxn16573_c), EC 3.1.1.85
   O-[S-(6-methoxycarbonylhexanoyl)pantetheine-4'-phosphoryl]-L-serine(1-) residue + H2O <-> 7-Hydroxy-7-oxoheptanoyl-[acyl-carrier protein] + Methanol  (cytosol)
   Genes: mad:HP15_3294

2. S-Adenosyl-L-Methionine:Malonyl-Coa O-Methyltransferase (rxn16385_c), EC 2.1.1.197
   S-Adenosyl-L-methionine + Malonyl-CoA <-> Malonyl-CoA methyl ester + S-Adenosyl-homocysteine  (cytosol)
   Genes: lfb:C1X05_14230

3. 6-Carboxyhexanoyl-Coa:L-Alanine C-Carboxyhexanoyltransferase (Decarboxylating) (rxn02297_c), EC 2.3.1.47
   Pimeloyl-CoA + L-Alanine + H+ <-> 8-Amino-7-oxononanoate + CoA + CO2  (cytosol)
   Genes: srt:Srot_0704 or bbh:BN112_0721

4. 7,8-diaminonanoate transaminase (rxn27779_c), EC 2.6.1.62
   8-Amino-7-oxononanoate + S-Adenosyl-L-methionine <-> 7-8-Diaminononanoate + S-Adenosyl-4-methylthio-2-oxobutanoate  (cytosol)
   Genes: srt:Srot_1128

5. 7,8-Diaminononanoate:carbon-dioxide cyclo-ligase (rxn27785_c), EC 6.3.3.3
   ATP + CO2 + 7-8-Diaminononanoate -> Dethiobiotin + ADP + Phosphate + 3 H+  (cytosol)
   Genes: sgl:SG1466 or srt:Srot_0705

6. Biotin:CoA ligase (AMP-forming) (rxn00792_c), EC 6.2.1.11, 6.3.4.10, 6.3.4.11
   BIOT + ATP -> Biotinyl-5-AMP + PPi  (cytosol)
   Genes: srt:Srot_2979

7. Biotinyl-5'-AMP:apo-[carboxylase] ligase (AMP-forming) (rxn06864_c), EC 6.3.4.10, 6.3.4.11, 6.3.4.15
   Apo-[carboxylase] + Biotinyl-5-AMP <-> AMP + 2 H+ + Holo-[carboxylase]  (cytosol)
   Genes: srt:Srot_2979